A KEGG organism pathway
Organism: Dysgonomonas sp. HDW5B (Prokaryotes > Bacteria > Bacteroidota > Dysgonomonas)
Derived from the reference map by orthology, which does not show that the pathway is active here.
Only part of this genome's gene assignments is listed here.

Genes:
- mnmA (G7051_17785): tRNA 2-thiouridine(34) synthase MnmA [K00566; EC 2.8.1.13]

The pathway described above: Sulfur relay system - Dysgonomonas sp. HDW5B
KEGG pathway dyh04122
Class: Genetic Information Processing > Folding, sorting and degradation
